A KEGG organism pathway
Organism: Polyergus mexicanus (Eukaryotes > Animals > Insects > Hymenoptera) (part 1 of 2)
Derived from the reference map by orthology, which does not show that the pathway is active here.

Reaction sequence 1
1) Acetyl-CoA <=> Acetoacetyl-CoA. 2 Acetyl-CoA <=> CoA + Acetoacetyl-CoA (R00238, EC 2.3.1.16, 2.3.1.9). Catalysed by acetyl-CoA C-acetyltransferase: Acat2 (138936800), 138941103, Acat1 (138943348); acetyl-CoA acyltransferase 2: Yip2 (138932450).
2) Acetoacetyl-CoA + Acetyl-CoA <=> (S)-3-Hydroxy-3-methylglutaryl-CoA. (S)-3-Hydroxy-3-methylglutaryl-CoA + CoA <=> Acetyl-CoA + H2O + Acetoacetyl-CoA (R01978, EC 2.3.3.10). Catalysed by hydroxymethylglutaryl-CoA synthase: Hmgs (138941074).
3) (S)-3-Hydroxy-3-methylglutaryl-CoA <=> (R)-Mevalonate. (R)-Mevalonate + CoA + 2 NADP+ <=> (S)-3-Hydroxy-3-methylglutaryl-CoA + 2 NADPH + 2 H+ (R02082, EC 1.1.1.34). Catalysed by hydroxymethylglutaryl-CoA reductase (NADPH): Hmgcr (138939073).
4) (R)-Mevalonate <=> (R)-5-Phosphomevalonate. ATP + (R)-Mevalonate <=> ADP + (R)-5-Phosphomevalonate (R02245, EC 2.7.1.36). Catalysed by mevalonate kinase: 138936297, 138936718, 138936719, 138936720, 138939609.
5) (R)-5-Phosphomevalonate <=> (R)-5-Diphosphomevalonate. ATP + (R)-5-Phosphomevalonate <=> ADP + (R)-5-Diphosphomevalonate (R03245, EC 2.7.4.2). Catalysed by phosphomevalonate kinase: Pmvk (138934793).
6) (R)-5-Diphosphomevalonate <=> Isopentenyl diphosphate. ATP + (R)-5-Diphosphomevalonate <=> ADP + Orthophosphate + Isopentenyl diphosphate + CO2 (R01121, EC 4.1.1.33). Catalysed by diphosphomevalonate decarboxylase: Mvd (138932291).
7) Isopentenyl diphosphate <=> Dimethylallyl diphosphate (R01123, EC 5.3.3.2). Catalysed by isopentenyl-diphosphate Delta-isomerase: Idi (138935480).

Reaction sequence 2
1) Dimethylallyl diphosphate + Isopentenyl diphosphate <=> Geranyl diphosphate. Dimethylallyl diphosphate + Isopentenyl diphosphate <=> Diphosphate + Geranyl diphosphate (R01658, EC 2.5.1.1). Catalysed by farnesyl diphosphate synthase: 138937509; geranylgeranyl diphosphate synthase, type III: 138935408, 138935412, 138935485, 138936116, 138936286, 138936612, 138936613, 138936614, Qm (138937143).
2) Geranyl diphosphate + Isopentenyl diphosphate <=> trans,trans-Farnesyl diphosphate. Geranyl diphosphate + Isopentenyl diphosphate <=> Diphosphate + trans,trans-Farnesyl diphosphate (R02003, EC 2.5.1.10). Catalysed by farnesyl diphosphate synthase: 138937509; geranylgeranyl diphosphate synthase, type III: 138935408, 138935412, 138935485, 138936116, 138936286, 138936612, 138936613, 138936614, Qm.
3) trans,trans-Farnesyl diphosphate + Isopentenyl diphosphate <=> Geranylgeranyl diphosphate. trans,trans-Farnesyl diphosphate + Isopentenyl diphosphate <=> Diphosphate + Geranylgeranyl diphosphate (R02061, EC 2.5.1.29). Catalysed by geranylgeranyl diphosphate synthase, type III: 138935408, 138935412, 138935485, 138936116, 138936286, 138936612, 138936613, 138936614, Qm.

Reaction sequence 3 (genes listed for only part of it)
1) L-Glutamate <=> L-Glutamyl-tRNA(Glu). tRNA(Glu) + L-Glutamate + ATP <=> L-Glutamyl-tRNA(Glu) + Diphosphate + AMP (R05578, EC 6.1.1.17). Catalysed by glutamyl-tRNA synthetase: Glurs-m (138936310); bifunctional glutamyl/prolyl-tRNA synthetase: Gluprors (138933782).
2) L-Glutamyl-tRNA(Glu) <=> (S)-4-Amino-5-oxopentanoate. Reaction R04109. No gene is listed for this step.
3) (S)-4-Amino-5-oxopentanoate <=> 5-Aminolevulinate. Reaction R02272. No gene is listed for this step.
4) 5-Aminolevulinate <=> Porphobilinogen. Reaction R00036. No gene is listed for this step.
5) Porphobilinogen <=> Hydroxymethylbilane. 4 Porphobilinogen + H2O <=> Hydroxymethylbilane + 4 Ammonia (R00084, EC 2.5.1.61). Catalysed by hydroxymethylbilane synthase: L(3)02640 (138935334).
6) Hydroxymethylbilane <=> Uroporphyrinogen III. Hydroxymethylbilane <=> Uroporphyrinogen III + H2O (R03165, EC 4.2.1.75). Catalysed by uroporphyrinogen-III synthase: Uros1 (138939141).
7) Uroporphyrinogen III <=> Coproporphyrinogen III. Uroporphyrinogen III <=> Coproporphyrinogen III + 4 CO2 (R03197, EC 4.1.1.37). Catalysed by uroporphyrinogen decarboxylase: Urod (138934985).
8) Coproporphyrinogen III <=> Protoporphyrinogen IX. Coproporphyrinogen III + Oxygen <=> Protoporphyrinogen IX + 2 CO2 + 2 H2O (R03220, EC 1.3.3.3). Catalysed by coproporphyrinogen III oxidase: Coprox (138945005).
9) Protoporphyrinogen IX <=> Protoporphyrin. Protoporphyrinogen IX + 3 Oxygen <=> Protoporphyrin + 3 Hydrogen peroxide (R03222, EC 1.3.3.4). Catalysed by protoporphyrinogen/coproporphyrinogen III oxidase: Ppox (138932063).
10) Protoporphyrin <=> Heme. Protoporphyrin + Fe2+ <=> Heme + 2 H+ (R00310, EC 4.98.1.1). Catalysed by protoporphyrin/coproporphyrin ferrochelatase: Fech (138942715).

Reaction sequence 4 (genes listed for only part of it)
1) D-Ribulose 1,5-bisphosphate <=> 2-Phosphoglycolate + 3-Phospho-D-glycerate. Reaction R03140. No gene is listed for this step.
2) 2-Phosphoglycolate <=> Glycolate. 2-Phosphoglycolate + H2O <=> Glycolate + Orthophosphate (R01334, EC 3.1.3.18). Catalysed by phosphoglycolate phosphatase: 138940583.
3) Glycolate + Oxygen <=> Glyoxylate + Hydrogen peroxide (R00475, EC 1.1.3.15). Catalysed by (S)-2-hydroxy-acid oxidase: Hao (138937607).
4) Hydrogen peroxide <=> Oxygen. 2 Hydrogen peroxide <=> Oxygen + 2 H2O (R00009, EC 1.11.1.6). Catalysed by catalase: Cat (138936013).
5) From the product of step 3: Glyoxylate + L-Glutamate <=> 2-Oxoglutarate + Glycine. Reaction R00372. No gene is listed for this step.
6) Glycine <=> L-Serine. 5,10-Methylenetetrahydrofolate + Glycine + H2O <=> Tetrahydrofolate + L-Serine (R00945, EC 2.1.2.1). Catalysed by glycine hydroxymethyltransferase: Shmt (138941467).
7) L-Serine + Glyoxylate <=> Hydroxypyruvate + Glycine. Reaction R00588. No gene is listed for this step.
8) Hydroxypyruvate <=> D-Glycerate. D-Glycerate + NAD+ <=> Hydroxypyruvate + NADH + H+ (R01388, EC 1.1.1.81). Catalysed by glyoxylate/hydroxypyruvate reductase: 138932187, 138936948. Alternatively: D-Glycerate + NADP+ <=> Hydroxypyruvate + NADPH + H+ (R01392, EC 1.1.1.79, 1.1.1.81). Catalysed by glyoxylate/hydroxypyruvate reductase: 138932187, 138936948.
9) D-Glycerate <=> 3-Phospho-D-glycerate. Reaction R01514. No gene is listed for this step.
10) From the product of step 7: Glycine <=> Ammonia. Glycine + Tetrahydrofolate + NAD+ <=> 5,10-Methylenetetrahydrofolate + Ammonia + CO2 + NADH + H+ (R01221, EC 1.4.1.27). Catalysed by glycine cleavage system P protein (glycine dehydrogenase): 138936654; dihydrolipoyl dehydrogenase: 138934188; glycine cleavage system T protein (aminomethyltransferase): 138941263; glycine cleavage system H protein: Ppl (138939899).

Reaction sequence 5 (genes listed for only part of it)
1) Acetyl-CoA + Oxaloacetate <=> Citrate. Citrate + CoA <=> Acetyl-CoA + H2O + Oxaloacetate (R00351, EC 2.3.3.1). Catalysed by citrate synthase: 138934902, Kdn (138936027).
2) Citrate <=> cis-Aconitate. Citrate <=> cis-Aconitate + H2O (R01325, EC 4.2.1.3). Catalysed by aconitate hydratase: 138931786, 138934839.
3) cis-Aconitate <=> Isocitrate. Isocitrate <=> cis-Aconitate + H2O (R01900, EC 4.2.1.3). Catalysed by aconitate hydratase: 138931786, 138934839.
4) Isocitrate <=> Glyoxylate. Reaction R00479. No gene is listed for this step.
5) Acetyl-CoA + Glyoxylate => (S)-Malate. Reaction R00472 or R00473 then R10612. No gene is listed for this step.
6) (S)-Malate <=> Oxaloacetate. (S)-Malate + NAD+ <=> Oxaloacetate + NADH + H+ (R00342, EC 1.1.1.37). Catalysed by malate dehydrogenase: Mdh1 (138933020); malate dehydrogenase: Mdh2 (138932811), 138941147.

Reaction sequence 6 (genes listed for only part of it)
1) Ammonia <=> L-Glutamine. ATP + L-Glutamate + Ammonia <=> ADP + Orthophosphate + L-Glutamine (R00253, EC 6.3.1.2). Catalysed by glutamine synthetase: Gs2 (138936373).
2) L-Glutamine <=> Carbamoyl phosphate. 2 ATP + L-Glutamine + HCO3- + H2O <=> 2 ADP + Orthophosphate + L-Glutamate + Carbamoyl phosphate (R00575, EC 6.3.5.5). Catalysed by carbamoyl-phosphate synthase / aspartate carbamoyltransferase / dihydroorotase: Rudimentary (138939644).
3) Carbamoyl phosphate <=> L-Citrulline. Reaction R01398. No gene is listed for this step.
4) L-Citrulline <=> N-(L-Arginino)succinate. ATP + L-Citrulline + L-Aspartate <=> AMP + Diphosphate + N-(L-Arginino)succinate (R01954, EC 6.3.4.5). Catalysed by argininosuccinate synthase: Ass (138942881).
5) N-(L-Arginino)succinate <=> L-Arginine. N-(L-Arginino)succinate <=> Fumarate + L-Arginine (R01086, EC 4.3.2.1). Catalysed by argininosuccinate lyase: Argl (138939752).
6) L-Arginine <=> CO2 + Ammonia. Reaction R13308. No gene is listed for this step.

Further reactions
* 4,4-Dimethyl-5alpha-cholesta-8,14,24-trien-3beta-ol <=> 14-Demethyllanosterol. 14-Demethyllanosterol + NADP+ <=> 4,4-Dimethyl-5alpha-cholesta-8,14,24-trien-3beta-ol + NADPH + H+ (R05639, EC 1.3.1.70). Catalysed by Delta14-sterol reductase (lamin-B receptor): Lbr (138935754).
* OPC8-CoA <=> trans-2-Enoyl-OPC8-CoA. OPC8-CoA + FAD <=> trans-2-Enoyl-OPC8-CoA + FADH2 (R07888, EC 1.3.3.6). Catalysed by acyl-CoA oxidase: 138934365, 138938864.
* OPC6-CoA <=> trans-2-Enoyl-OPC6-CoA. OPC6-CoA + FAD <=> trans-2-Enoyl-OPC6-CoA + FADH2 (R07892, EC 1.3.3.6). Catalysed by acyl-CoA oxidase: 138934365, 138938864.
* OPC4-CoA <=> trans-2-Enoyl-OPC4-CoA. OPC4-CoA + FAD <=> trans-2-Enoyl-OPC4-CoA + FADH2 (R07896, EC 1.3.3.6). Catalysed by acyl-CoA oxidase: 138934365, 138938864.
* 4-Coumarate <=> p-Coumaroyl-CoA. ATP + 4-Coumarate + CoA <=> AMP + Diphosphate + p-Coumaroyl-CoA (R01616, EC 6.2.1.12). Catalysed by 4-coumarate--CoA ligase: 138931610, 138932464, 138941413, 138942533, 138942739, 138942741, 138942743, 138942912, 138944807.
* 3-Methyl-2-oxobutanoic acid <=> L-Valine. L-Valine + 2-Oxoglutarate <=> 3-Methyl-2-oxobutanoic acid + L-Glutamate (R01214, EC 2.6.1.42). Catalysed by branched-chain amino acid aminotransferase: Bcat (138934792).
* (S)-3-Methyl-2-oxopentanoic acid <=> L-Isoleucine. L-Isoleucine + 2-Oxoglutarate <=> (S)-3-Methyl-2-oxopentanoic acid + L-Glutamate (R02199, EC 2.6.1.42). Catalysed by branched-chain amino acid aminotransferase: Bcat.
* Riboflavin <=> FMN. ATP + Riboflavin <=> ADP + FMN (R00549, EC 2.7.1.26). Catalysed by riboflavin kinase: Rfk (138935429), 138935430.
* FMN <=> FAD. ATP + FMN <=> Diphosphate + FAD (R00161, EC 2.7.7.2). Catalysed by FAD synthetase: 138935926, 138937392.
* 4-Hydroxybenzoate + all-trans-Polyprenyl diphosphate <=> 4-Hydroxy-3-polyprenylbenzoate. all-trans-Polyprenyl diphosphate + 4-Hydroxybenzoate <=> 4-Hydroxy-3-polyprenylbenzoate + Diphosphate (R05000, EC 2.5.1.39). Catalysed by 4-hydroxybenzoate polyprenyltransferase: Coq2 (138940431).
* 2-Methoxy-6-all-trans-polyprenyl-1,4-benzoquinol <=> 5-Methoxy-2-methyl-3-(all-trans-polyprenyl)benzene-1,4-diol. S-Adenosyl-L-methionine + 2-Methoxy-6-all-trans-polyprenyl-1,4-benzoquinol <=> S-Adenosyl-L-homocysteine + 5-Methoxy-2-methyl-3-(all-trans-polyprenyl)benzene-1,4-diol (R09737, EC 2.1.1.201). Catalysed by 2-methoxy-6-polyprenyl-1,4-benzoquinol methylase: Coq5 (138933147).
* D-Fructose 6-phosphate <=> D-Mannose 6-phosphate. D-Mannose 6-phosphate <=> D-Fructose 6-phosphate (R00772, EC 5.3.1.8). Catalysed by mannose-6-phosphate isomerase: Mpi (138936672).
* D-Mannose 6-phosphate <=> D-Mannose 1-phosphate (R01818, EC 5.4.2.8). Catalysed by phosphomannomutase: Pmm2 (138933754).
* D-Mannose 1-phosphate <=> GDP-mannose. GTP + D-Mannose 1-phosphate <=> Diphosphate + GDP-mannose (R00885, EC 2.7.7.13). Catalysed by mannose-1-phosphate guanylyltransferase: Gmppa (138932211), Gmppb (138938699).
* Glycine <=> 5-Aminolevulinate. Succinyl-CoA + Glycine <=> 5-Aminolevulinate + CoA + CO2 (R00830, EC 2.3.1.37). Catalysed by 5-aminolevulinate synthase: Alas (138940135).
* L-Methionine <=> S-Adenosyl-L-methionine. Orthophosphate + Diphosphate + S-Adenosyl-L-methionine <=> ATP + L-Methionine + H2O (R00177, EC 2.5.1.6). Catalysed by S-adenosylmethionine synthetase: Sam-s (138940125).
* L-Tryptophan <=> Tryptamine. L-Tryptophan <=> Tryptamine + CO2 (R00685, EC 4.1.1.105, 4.1.1.28). Catalysed by aromatic-L-amino-acid/L-tryptophan decarboxylase: Ddc (138936258), 138936635.
* Amylose <=> Starch (R02110, EC 2.4.1.18). Catalysed by 1,4-alpha-glucan branching enzyme: Agbe (138944735).
* L-Aspartate <=> beta-Alanine. L-Aspartate <=> beta-Alanine + CO2 (R00489, EC 4.1.1.11, 4.1.1.15). Catalysed by glutamate decarboxylase: Gad1 (138932419); sulfinoalanine decarboxylase / aspartate 1-decarboxylase: 138934534, Black (138945159).
* Phenylpyruvate <=> L-Phenylalanine. L-Phenylalanine + 2-Oxoglutarate <=> Phenylpyruvate + L-Glutamate (R00694, EC 2.6.1.1, 2.6.1.5). Catalysed by tyrosine aminotransferase: Tat (138936256); aspartate aminotransferase, cytoplasmic: Got1 (138935206); aspartate aminotransferase, mitochondrial: Got2 (138941165).
* trans,trans-Farnesyl diphosphate <=> ditrans,polycis-Polyprenyl diphosphate. trans,trans-Farnesyl diphosphate + n Isopentenyl diphosphate <=> ditrans,polycis-Polyprenyl diphosphate + n Diphosphate (R05556, EC 2.5.1.87). Catalysed by dehydrodolichyl diphosphate syntase complex subunit NUS1: Tango14 (138934734).
* trans,trans-Farnesyl diphosphate <=> all-trans-Decaprenyl diphosphate. trans,trans-Farnesyl diphosphate + 7 Isopentenyl diphosphate <=> all-trans-Decaprenyl diphosphate + 7 Diphosphate (R09249, EC 2.5.1.91). Catalysed by decaprenyl-diphosphate synthase subunit 1: Qless (138937548); decaprenyl-diphosphate synthase subunit 2: Pdss2 (138944575).
* trans,trans-Farnesyl diphosphate <=> S-Farnesyl protein. trans,trans-Farnesyl diphosphate + Protein-cysteine <=> S-Farnesyl protein + Diphosphate (R09844, EC 2.5.1.58). Catalysed by protein farnesyltransferase subunit beta: Fntb (138931970); protein farnesyltransferase/geranylgeranyltransferase type-1 subunit alpha: Fnta (138943599).
* S-Farnesyl protein <=> Protein C-terminal S-farnesyl-L-cysteine. S-Farnesyl protein + H2O <=> Protein C-terminal S-farnesyl-L-cysteine + Peptide (R09845, EC 3.4.24.84). Catalysed by STE24 endopeptidase: 138941476; intramembrane prenyl-peptidase: Sras (138941091).
* Protein C-terminal S-farnesyl-L-cysteine <=> Protein C-terminal S-farnesyl-L-cysteine methyl ester. S-Adenosyl-L-methionine + Protein C-terminal S-farnesyl-L-cysteine <=> S-Adenosyl-L-homocysteine + Protein C-terminal S-farnesyl-L-cysteine methyl ester (R04496, EC 2.1.1.100). Catalysed by protein-S-isoprenylcysteine O-methyltransferase: Ste14 (138933921).
* Farnesylcysteine <=> 2-trans,6-trans-Farnesal. Farnesylcysteine + Oxygen + H2O <=> 2-trans,6-trans-Farnesal + L-Cysteine + Hydrogen peroxide (R09562, EC 1.8.3.5, 1.8.3.6). Catalysed by prenylcysteine oxidase / farnesylcysteine lyase: 138933808.
* Acyl-carrier protein + Malonyl-CoA <=> Malonyl-[acyl-carrier protein]. Malonyl-CoA + Acyl-carrier protein <=> CoA + Malonyl-[acyl-carrier protein] (R01626, EC 2.3.1.39). Catalysed by [acyl-carrier-protein] S-malonyltransferase: Beg (138938132).
* Acetyl-CoA + Oxaloacetate <=> Citrate. ATP + Citrate + CoA <=> ADP + Orthophosphate + Acetyl-CoA + Oxaloacetate (R00352, EC 2.3.3.8). Catalysed by ATP citrate (pro-S)-lyase: Atpcl (138941104).
* Acetyl-CoA <=> Malonyl-CoA. ATP + Acetyl-CoA + HCO3- <=> ADP + Orthophosphate + Malonyl-CoA (R00742, EC 6.4.1.2). Catalysed by acetyl-CoA carboxylase / biotin carboxylase 1: Acc (138934191).
* Acetaldehyde <=> Acetate. Acetaldehyde + NAD+ + H2O <=> Acetate + NADH + H+ (R00710, EC 1.2.1.3). Catalysed by aldehyde dehydrogenase (NAD+): 138933030, Aldh (138940647); aldehyde dehydrogenase family 7 member A1: Aldh7a1 (138943304).
* Acetate <=> Acetyl-CoA. ATP + Acetate + CoA <=> AMP + Diphosphate + Acetyl-CoA (R00235, EC 6.2.1.1). Catalysed by acetyl-CoA synthetase: Accoas (138938617).
* Propanoyl-CoA + Acetyl-CoA <=> 2-Methylacetoacetyl-CoA. Propanoyl-CoA + Acetyl-CoA <=> CoA + 2-Methylacetoacetyl-CoA (R00927, EC 2.3.1.16). Catalysed by acetyl-CoA acyltransferase 2: Yip2.
* trans-Cinnamate <=> Cinnamoyl-CoA. ATP + trans-Cinnamate + CoA <=> AMP + Diphosphate + Cinnamoyl-CoA (R02255, EC 6.2.1.12). Catalysed by 4-coumarate--CoA ligase: 138931610, 138932464, 138941413, 138942533, 138942739, 138942741, 138942743, 138942912, 138944807.
* Very-long-chain acyl-CoA + Malonyl-CoA <=> Very-long-chain 3-oxoacyl-CoA. Very-long-chain acyl-CoA + Malonyl-CoA <=> Very-long-chain 3-oxoacyl-CoA + CO2 + CoA (R10825, EC 2.3.1.199). Catalysed by elongation of very long chain fatty acids protein 6: 138936752; elongation of very long chain fatty acids protein 4: 138938265; elongation of very long chain fatty acids protein 7: 138934011, 138934242, 138934243, Sit (138934244), 138934363, 138937621, 138937622, 138937624, 138937825, 138944620.
* Malonyl-CoA <=> Dodecanoyl-[acyl-carrier protein]. Malonyl-CoA + Acetyl-CoA <=> Dodecanoyl-[acyl-carrier protein] (R11671). Catalysed by [acyl-carrier-protein] S-malonyltransferase: Beg.
* 4-Hydroxybenzoate + all-trans-Nonaprenyl diphosphate <=> 3-Nonaprenyl-4-hydroxybenzoate. all-trans-Nonaprenyl diphosphate + 4-Hydroxybenzoate <=> Diphosphate + 3-Nonaprenyl-4-hydroxybenzoate (R07273, EC 2.5.1.39). Catalysed by 4-hydroxybenzoate polyprenyltransferase: Coq2.
* L-Aspartate <=> Oxaloacetate. L-Aspartate + 2-Oxoglutarate <=> Oxaloacetate + L-Glutamate (R00355, EC 2.6.1.1). Catalysed by aspartate aminotransferase, cytoplasmic: Got1; aspartate aminotransferase, mitochondrial: Got2.
* Pyruvate <=> Phosphoenolpyruvate. ATP + Pyruvate <=> ADP + Phosphoenolpyruvate (R00200, EC 2.7.1.40). Catalysed by pyruvate kinase: 138932664.
* Pyruvate <=> Acetyl-CoA. Pyruvate + CoA + NAD+ <=> Acetyl-CoA + CO2 + NADH + H+ (R00209, EC 1.2.1.104). Catalysed by pyruvate dehydrogenase E1 component subunit alpha: 138933470; pyruvate dehydrogenase E1 component subunit beta: Pdhb (138932458), 138935127; dihydrolipoyl dehydrogenase: 138934188; pyruvate dehydrogenase E2 component (dihydrolipoyllysine-residue acetyltransferase): 138934757, Muc (138939681).
* Oxaloacetate <=> Phosphoenolpyruvate. GTP + Oxaloacetate <=> GDP + Phosphoenolpyruvate + CO2 (R00431, EC 4.1.1.32). Catalysed by phosphoenolpyruvate carboxykinase (GTP): 138941451.
* Oxaloacetate <=> Phosphoenolpyruvate. ITP + Oxaloacetate <=> IDP + Phosphoenolpyruvate + CO2 (R00726, EC 4.1.1.32). Catalysed by phosphoenolpyruvate carboxykinase (GTP): 138941451.
* Caffeate <=> Caffeoyl-CoA. ATP + Caffeate + CoA <=> AMP + Diphosphate + Caffeoyl-CoA (R01943, EC 6.2.1.12). Catalysed by 4-coumarate--CoA ligase: 138931610, 138932464, 138941413, 138942533, 138942739, 138942741, 138942743, 138942912, 138944807.
* Ferulate <=> Feruloyl-CoA. ATP + Ferulate + CoA <=> AMP + Diphosphate + Feruloyl-CoA (R02194, EC 6.2.1.12). Catalysed by 4-coumarate--CoA ligase: 138931610, 138932464, 138941413, 138942533, 138942739, 138942741, 138942743, 138942912, 138944807.
* Sinapyl alcohol <=> Syringyl lignin (R03919, EC 1.11.1.7). Catalysed by peroxidase: 138945260; peroxiredoxin 6: Prx6a (138937913).
* Sinapate <=> Sinapoyl-CoA. ATP + Sinapate + CoA <=> AMP + Diphosphate + Sinapoyl-CoA (R02221, EC 6.2.1.12). Catalysed by 4-coumarate--CoA ligase: 138931610, 138932464, 138941413, 138942533, 138942739, 138942741, 138942743, 138942912, 138944807.
* 5-Hydroxyferulic acid <=> 5-Hydroxyferuloyl-CoA. 5-Hydroxyferulic acid + CoA + ATP <=> 5-Hydroxyferuloyl-CoA + AMP + Diphosphate (R06583, EC 6.2.1.12). Catalysed by 4-coumarate--CoA ligase: 138931610, 138932464, 138941413, 138942533, 138942739, 138942741, 138942743, 138942912, 138944807.
* 3,4-Dihydroxy-L-phenylalanine <=> Dopamine. 3,4-Dihydroxy-L-phenylalanine <=> Dopamine + CO2 (R02080, EC 4.1.1.28). Catalysed by aromatic-L-amino-acid/L-tryptophan decarboxylase: Ddc, 138936635.
* L-Tyrosine <=> 3-(4-Hydroxyphenyl)pyruvate. L-Tyrosine + 2-Oxoglutarate <=> 3-(4-Hydroxyphenyl)pyruvate + L-Glutamate (R00734, EC 2.6.1.1, 2.6.1.5). Catalysed by tyrosine aminotransferase: Tat; aspartate aminotransferase, cytoplasmic: Got1; aspartate aminotransferase, mitochondrial: Got2.
* L-Tyrosine <=> Tyramine. L-Tyrosine <=> Tyramine + CO2 (R00736, EC 4.1.1.28). Catalysed by aromatic-L-amino-acid/L-tryptophan decarboxylase: Ddc, 138936635.
* L-Tyrosine <=> 3,4-Dihydroxy-L-phenylalanine. L-Tyrosine + Tetrahydrobiopterin + Oxygen <=> 3,4-Dihydroxy-L-phenylalanine + 4a-Hydroxytetrahydrobiopterin (R07212, EC 1.14.16.2). Catalysed by tyrosine 3-monooxygenase: Ple (138943259).
* Coniferyl alcohol <=> Guaiacyl lignin (R02596, EC 1.11.1.7). Catalysed by peroxidase: 138945260; peroxiredoxin 6: Prx6a.
* 4-Coumaryl alcohol <=> p-Hydroxyphenyl lignin (R04007, EC 1.11.1.7). Catalysed by peroxidase: 138945260; peroxiredoxin 6: Prx6a.
* Dimethylallyl diphosphate <=> tRNA containing 6-isopentenyladenosine. Dimethylallyl diphosphate + tRNA adenine <=> Diphosphate + tRNA containing 6-isopentenyladenosine (R01122, EC 2.5.1.75). Catalysed by tRNA dimethylallyltransferase: 138941603.
* Menaquinol <=> 2,3-Epoxymenaquinone. 2,3-Epoxymenaquinone + Gla protein + H2O <=> Menaquinol + Gla protein precursor + CO2 + Oxygen (R09991, EC 4.1.1.90). Catalysed by vitamin K-dependent gamma-carboxylase: Gc (138938101).
* Menaquinone <=> 2,3-Epoxymenaquinone. 2,3-Epoxymenaquinone + Dithiothreitol <=> Menaquinone + Oxidized dithiothreitol + H2O (R09992, EC 1.17.4.4). Catalysed by vitamin-K-epoxide reductase (warfarin-sensitive): Vkor (138943243).
* Phylloquinone <=> Vitamin K1 epoxide. Phylloquinone + Oxidized dithiothreitol + H2O <=> Vitamin K1 epoxide + Dithiothreitol (R03511, EC 1.17.4.4). Catalysed by vitamin-K-epoxide reductase (warfarin-sensitive): Vkor.
* Phylloquinol <=> Vitamin K1 epoxide. Gla protein + Vitamin K1 epoxide + H2O <=> Gla protein precursor + Phylloquinol + CO2 + Oxygen (R05144, EC 4.1.1.90). Catalysed by vitamin K-dependent gamma-carboxylase: Gc.
* L-Histidine <=> Histamine. L-Histidine <=> Histamine + CO2 (R01167, EC 4.1.1.22). Catalysed by histidine decarboxylase: Hdc (138939678).
* L-Glutamate <=> 2-Oxoglutarate. 2 L-Glutamate + NAD+ <=> L-Glutamine + 2-Oxoglutarate + NADH + H+ (R00093, EC 1.4.1.14). Catalysed by glutamate synthase (NADH): 138937106.
* 2-Oxoglutarate <=> Succinyl-CoA. 2-Oxoglutarate + CoA + NAD+ <=> Succinyl-CoA + CO2 + NADH + H+ (R08549, EC 1.2.1.105). Catalysed by 2-oxoglutarate dehydrogenase E1 component: Nc73ef (138939745); dihydrolipoyl dehydrogenase: 138934188; 2-oxoglutarate dehydrogenase E2 component (dihydrolipoamide succinyltransferase): 138931761.
* L-Glutamate <=> L-Glutamyl 5-phosphate. ATP + L-Glutamate <=> ADP + L-Glutamyl 5-phosphate (R00239, EC 2.7.2.11). Catalysed by delta-1-pyrroline-5-carboxylate synthetase: P5cs (138940314).
* Uroporphyrinogen I <=> Coproporphyrinogen I. Uroporphyrinogen I <=> Coproporphyrinogen I + 4 CO2 (R04972, EC 4.1.1.37). Catalysed by uroporphyrinogen decarboxylase: Urod.
* Coproporphyrinogen III <=> Coproporphyrin III. Coproporphyrinogen III + 3 Oxygen <=> Coproporphyrin III + 3 Hydrogen peroxide (R04178, EC 1.3.3.15). Catalysed by protoporphyrinogen/coproporphyrinogen III oxidase: Ppox.
* Heme <=> Biliverdin. Heme + 3 [Reduced NADPH---hemoprotein reductase] + 3 Oxygen <=> Biliverdin + CO + Fe2+ + 3 [Oxidized NADPH---hemoprotein reductase] + 3 H2O (R00311, EC 1.14.14.18). Catalysed by heme oxygenase 2: Ho (138934459).
* Heme <=> Heme O. Heme + H2O + trans,trans-Farnesyl diphosphate <=> Heme O + Diphosphate (R07411, EC 2.5.1.141). Catalysed by heme o synthase: Cox10 (138939638).
* Heme O <=> Heme A. Heme O + H2O + 2 Acceptor <=> Heme A + 2 Reduced acceptor (R07412, EC 1.17.99.9). Catalysed by heme a synthase: 138934527.
* 3-Phospho-D-glycerate <=> 3-Phospho-D-glyceroyl phosphate. ATP + 3-Phospho-D-glycerate <=> ADP + 3-Phospho-D-glyceroyl phosphate (R01512, EC 2.7.2.3). Catalysed by phosphoglycerate kinase: Pgk (138934082).
* 3-Phospho-D-glycerate <=> 3-Phosphonooxypyruvate. 3-Phospho-D-glycerate + NAD+ <=> 3-Phosphonooxypyruvate + NADH + H+ (R01513, EC 1.1.1.95). Catalysed by D-3-phosphoglycerate dehydrogenase / 2-oxoglutarate reductase: 138936492.
* L-Serine <=> O-Phospho-L-serine. O-Phospho-L-serine + H2O <=> L-Serine + Orthophosphate (R00582, EC 3.1.3.3). Catalysed by phosphoserine phosphatase: Aay (138939325).
* O-Phospho-L-serine <=> 3-Phosphonooxypyruvate. O-Phospho-L-serine + 2-Oxoglutarate <=> 3-Phosphonooxypyruvate + L-Glutamate (R04173, EC 2.6.1.52). Catalysed by phosphoserine aminotransferase: 138932665.
* L-Serine <=> L-Cysteine. L-Serine + Hydrogen sulfide <=> L-Cysteine + H2O (R00891, EC 4.2.1.22). Catalysed by cystathionine beta-synthase: Cbs (138940007).
* L-Serine <=> L-Cystathionine. L-Serine + L-Homocysteine <=> L-Cystathionine + H2O (R01290, EC 4.2.1.22). Catalysed by cystathionine beta-synthase: Cbs.
* L-Cystathionine <=> L-Cysteine. L-Cystathionine + H2O <=> L-Cysteine + Ammonia + 2-Oxobutanoate (R01001, EC 4.4.1.1). Catalysed by cystathionine gamma-lyase: Cth (138933941).
* L-Cystathionine <=> L-Homocysteine. L-Cystathionine + H2O <=> L-Homocysteine + Ammonia + Pyruvate (R01286, EC 4.4.1.13). Catalysed by kynurenine---oxoglutarate transaminase / cysteine-S-conjugate beta-lyase / glutamine---phenylpyruvate transaminase: Kyat (138937141).
* 2-Oxo-5-methylthiopentanoic acid <=> Homomethionine. 2-Oxo-5-methylthiopentanoic acid + L-Amino acid <=> Homomethionine + 2-Oxo acid (R08622, EC 2.6.1.-). Catalysed by branched-chain amino acid aminotransferase: Bcat.
* L-Homocysteine <=> L-Methionine. S-Methyl-L-methionine + L-Homocysteine <=> 2 L-Methionine (R11063, EC 2.1.1.10). Catalysed by homocysteine S-methyltransferase: 138933970, 138933978.
* D-Glycerate <=> 2-Phospho-D-glycerate. D-Glycerate + ATP <=> 2-Phospho-D-glycerate + ADP (R08572, EC 2.7.1.165). Catalysed by glycerate 2-kinase: 138935777, 138944773.
* 2-Phospho-D-glycerate <=> Phosphoenolpyruvate. 2-Phospho-D-glycerate <=> Phosphoenolpyruvate + H2O (R00658, EC 4.2.1.11). Catalysed by enolase 1/2/3: 138937841, Eno (138942558).
* 2-Phospho-D-glycerate <=> 3-Phospho-D-glycerate (R01518, EC 5.4.2.11). Catalysed by 2,3-bisphosphoglycerate-dependent phosphoglycerate mutase: Pglym78 (138934714).
* Ammonia <=> L-Glutamine. L-Glutamine + H2O <=> L-Glutamate + Ammonia (R00256, EC 3.5.1.2, 6.3.5.5). Catalysed by glutaminase: Gls (138942423); carbamoyl-phosphate synthase / aspartate carbamoyltransferase / dihydroorotase: Rudimentary.
* L-Proline <=> (S)-1-Pyrroline-5-carboxylate. L-Proline + NAD+ <=> (S)-1-Pyrroline-5-carboxylate + NADH + H+ (R01248, EC 1.5.1.2). Catalysed by pyrroline-5-carboxylate reductase: 138935419, P5cr (138937186).
* L-Proline <=> (S)-1-Pyrroline-5-carboxylate. L-Proline + NADP+ <=> (S)-1-Pyrroline-5-carboxylate + NADPH + H+ (R01251, EC 1.5.1.2). Catalysed by pyrroline-5-carboxylate reductase: 138935419, P5cr.
* L-Proline <=> (S)-1-Pyrroline-5-carboxylate. L-Proline + Quinone <=> (S)-1-Pyrroline-5-carboxylate + Hydroquinone (R01253, EC 1.5.5.2). Catalysed by proline dehydrogenase: Slga (138939142).
* ATP + Glycerol <=> ADP + sn-Glycerol 3-phosphate (R00847, EC 2.7.1.30). Catalysed by glycerol kinase: Gk1 (138932297), 138940724.
* ADP <=> ATP. ATP + H2O <=> ADP + Orthophosphate (R00086, EC 3.6.1.15). Catalysed by nucleoside-triphosphatase: 138935998.
* ATP + 1-Acylglycerol <=> ADP + 1-Acyl-sn-glycerol 3-phosphate (R02757, EC 2.7.1.94). Catalysed by acylglycerol kinase: Mulk (138936899).
* Links 1-Acylglycerol and Glycerol. 1-Acylglycerol + H2O <=> Glycerol + Fatty acid (R01351, EC 3.1.1.23). Catalysed by abhydrolase domain-containing protein 16A: 138944104, 138944544.
* Links Glycerol and D-Glyceraldehyde. Glycerol + NAD+ <=> D-Glyceraldehyde + NADH + H+ (R01036, EC 1.1.1.21). Catalysed by aldehyde reductase: 138942607.
* Links D-Glyceraldehyde and D-Glycerate. D-Glyceraldehyde + NAD+ + H2O <=> D-Glycerate + NADH + H+ (R01752, EC 1.2.1.3). Catalysed by aldehyde dehydrogenase (NAD+): 138933030, Aldh; aldehyde dehydrogenase family 7 member A1: Aldh7a1.
* Links Triacylglycerol and 1,2-Diacyl-sn-glycerol. Triacylglycerol + H2O <=> 1,2-Diacyl-sn-glycerol + Fatty acid (R02250, EC 3.1.1.3). Catalysed by pancreatic triacylglycerol lipase: 138933972, 138934031, 138934032, 138937381, 138939316; patatin-like phospholipase domain-containing protein 2: 138937264.
* 1,2-Diacyl-sn-glycerol <=> Phosphatidate. Phosphatidate + H2O <=> 1,2-Diacyl-sn-glycerol + Orthophosphate (R02239, EC 3.1.3.4). Catalysed by phospholipid phosphatase: Wun (138933066), 138936212; phosphatidate phosphatase LPIN: Lpin (138933239); diacylglycerol diphosphate phosphatase / phosphatidate phosphatase: 138934485.
* Phosphatidylserine <=> Phosphatidylethanolamine. Phosphatidylserine <=> Phosphatidylethanolamine + CO2 (R02055, EC 4.1.1.65). Catalysed by phosphatidylserine decarboxylase: Pisd (138934380).
* Phosphatidylethanolamine <=> Phosphatidate. Phosphatidylethanolamine + H2O <=> Ethanolamine + Phosphatidate (R02051, EC 3.1.4.4). Catalysed by phospholipase D1/2: Pld (138936220); phospholipase D3/4: 138940155.
* Phosphatidate <=> CDP-diacylglycerol. CTP + Phosphatidate <=> Diphosphate + CDP-diacylglycerol (R01799, EC 2.7.7.41). Catalysed by phosphatidate cytidylyltransferase: Cds (138935231).
* Phosphatidylcholine <=> Phosphatidate. Phosphatidylcholine + H2O <=> Phosphatidate + Choline (R01310, EC 3.1.4.4). Catalysed by phospholipase D1/2: Pld; phospholipase D3/4: 138940155.
* Phosphatidate <=> 1-Acyl-sn-glycerol 3-phosphate. Phosphatidate + CoA <=> 1-Acyl-sn-glycerol 3-phosphate + Acyl-CoA (R02241, EC 2.3.1.51). Catalysed by lysophosphatidate acyltransferase: Agpat1 (138942401); lysocardiolipin and lysophospholipid acyltransferase: 138942361; lysophospholipid acyltransferase 1/2: Oys (138940591); lysophosphatidic acid acyltransferase / lysophosphatidylinositol acyltransferase: 138936776.
* 1,2-Diacyl-sn-glycerol <=> Phosphatidate. ATP + 1,2-Diacyl-sn-glycerol <=> ADP + Phosphatidate (R02240, EC 2.7.1.107). Catalysed by diacylglycerol kinase (ATP): Dgkepsilon (138935717), 138936177, 138936542, Rdga (138939066), Dgk (138943374).
* Links Triacylglycerol and 1,2-Diacyl-sn-glycerol. Triacylglycerol + CoA <=> 1,2-Diacyl-sn-glycerol + Acyl-CoA (R02251, EC 2.3.1.20). Catalysed by diacylglycerol O-acyltransferase 1: Mdy (138932860).

The pathway described above: Biosynthesis of secondary metabolites - Polyergus mexicanus
KEGG pathway pmec01110
Class: Pathway map
